One subsystem of Bproducta.tcds.top4.gramPosN.cim8.manual (NoraBeier/cAAMsGEMs_of_SIHUMIx), a genome-scale metabolic model of an organism or community that the file does not name: 5 reactions.
The model file names no subsystems; reactions are grouped by the subsystem or pathway that their identifiers have in BiGG, VMH, KEGG or MetaCyc, so a group may be only a fragment of its pathway.

- Dimethyl sulfone + 2 Reduced FMN + 2 O2 → Formaldehyde + 2 FMN + 2 H2O + H+ + Methanesulfonate in the cytosol. FMNH2 dependent dimethylsulfone monooxygenase, no gene assigned.
- Methanethiol + 3 H2O + 3 NADP+ ⇌ 4 H+ + Methanesulfonate + 3 NADPH in the cytosol. Metanesulfonate reductase  NADPH2 (EC 1.8.2.2), no gene assigned.
- Reduced FMN + O2 + Taurine → Aminoacetaldehyde + FMN + H2O + H+ + Sulfite in the cytosol. FMNH2 dependent monooxygenase, no gene assigned.
- Aminoacetaldehyde + H2O + NAD+ ⇌ Glycine + 2 H+ + NADH in the cytosol. Aminoacetaldehyde oxidation, no gene assigned.
- 2 H+ + Adenosine 3',5'-bisphosphate + Sulfate ⇌ H2O + 3'-Phosphoadenylyl sulfate in the cytosol. PAPSSH (EC 3.6.2.2), no gene assigned.

Subsystem: Sulfur metabolism